# Cardiolipin Biosynthesis CL(11:0/11:0/12:0/a-17:0) (SMP0606110)

Organism: Rattus norvegicus
Category: Metabolite Pathway / Metabolic
Propagated by homology from SMP0182468

## Summary
Cardiolipin (CL) is an important component of the inner mitochondrial membrane where it constitutes about 20% of the total lipid composition. It is essential for the optimal function of numerous enzymes that are involved in mitochondrial energy metabolism (Wikipedia). Cardiolipin biosynthesis occurs mainly in the mitochondria, but there also exists an alternative synthesis route for CDP-diacylglycerol that takes place in the endoplasmic reticulum. This second route may supplement this pathway. All membrane-localized enzymes are coloured dark green in the image. First, dihydroxyacetone phosphate (or glycerone phosphate) from glycolysis is used by the cytosolic enzyme glycerol-3-phosphate dehydrogenase [NAD(+)] to synthesize sn-glycerol 3-phosphate. Second, the mitochondrial outer membrane enzyme glycerol-3-phosphate acyltransferase esterifies an acyl-group to the sn-1 position of sn-glycerol 3-phosphate to form 1-acyl-sn-glycerol 3-phosphate (lysophosphatidic acid or LPA). Third, the enzyme 1-acyl-sn-glycerol-3-phosphate acyltransferase converts LPA into phosphatidic acid (PA or 1,2-diacyl-sn-glycerol 3-phosphate) by esterifying an acyl-group to the sn-2 position of the glycerol backbone. PA is then transferred to the inner mitochondrial membrane to continue cardiolipin synthesis. Fourth, magnesium-dependent phosphatidate cytidylyltransferase catalyzes the conversion of PA into CDP-diacylglycerol. Fifth, CDP-diacylglycerol--glycerol-3-phosphate 3-phosphatidyltransferase synthesizes phosphatidylglycerophosphate (PGP). Sixth, phosphatidylglycerophosphatase and protein-tyrosine phosphatase dephosphorylates PGP to form phosphatidylglycerol (PG). Last, cardiolipin synthase catalyzes the synthesis of cardiolipin by transferring a phosphatidyl group from a second CDP-diacylglycerol to PG. It requires a divalent metal cation cofactor.

## References
PMID 15057822, PMID 22673903, PMID 15489334, PMID 15632090